Organism: Escherichia coli
Category: Metabolic

## Summary
Phospholipids are membrane components in E. coli. The major phospholipids of E. coli are phosphatidylethanolamine, phosphatidylglycerol and cardiolipin. All phospholipids contain sn-glycerol-3-phosphate esterified with fatty acids at the sn-1 and sn-2 positions. The reaction starts from a glycerone phosphate (dihydroxyacetone phosphate) produced in glycolysis. The glycerone phosphate is transformed to a sn-glycerol 3-phosphate (glycerol 3 phosphate) by NADPH driven glycerol-3-phosphate dehydrogenase. Sn-glycerol 3-phosphate is transformed to a 1-acyl-sn-glycerol 3-phosphate(1-oleyl-2-lyso-phosphatidate , 1-palmitoylglycerol 3-phosphate , 1-stearoyl-sn-glycerol 3-phosphate). This can be achieve by a sn-glycerol-3-phosphate 1-0-acyltransferase that interacts either with a long-chain acyl-CoA or with an acyl-[acp]. The 1-acyl-sn-glycerol 3-phosphate is transformed into a 1,2-diacyl-sn-glycerol 3-phosphate through a 1-acylglycerol-3-phosphate O-acyltransferase. This compound is then converted into a CPD-diacylglycerol through a CTP (phosphatidate cytididyltransferase. CPD-diacylglycerol can be transformed either to a L-1-phosphatidylserine or a L-1-phosphatidylglycerol-phosphate through a phosphatidylserine synthase or a phosphatidylglycerophosphate synthase respectively. The L-1-phosphatidylserine transforms into L-1-phosphatidylethanolamine through a phosphatidylserine decarboxylase, o the other hand L-1-phosphatidylglycerol-phosphate gets transformed into a L-1-phosphatidyl-glycerol through a phosphatidylglycerophosphatase. These 2 products combines produce a cardiolipin and a ethanolamine. The L-1 phosphatidyl-glycerol can also interact with cardiolipin synthase resulting in a glycerol and a cardiolipin.

## Proteins
Pyruvate dehydrogenase

## Genes in the diagram
gpsA, plsB, plsC, cdsA, pssA, psd, pgsA, pgpB, pgpA, clsC

## Metabolites
Carbon dioxide; CDP-DG(14:1(11Z)/14:1(11Z)); Coenzyme A; Cytidine monophosphate; Cytidine triphosphate; DG(14:1(11Z)/14:1(11Z)/0:0); Dihydroxyacetone phosphate; Ethanolamine; Glycerol 3-phosphate; Hydrogen Ion; L-Serine; LysoPA(14:1(11Z)/0:0); NADP; NADPH; PE(14:1(11Z)/14:1(11Z)); PG(14:1(11Z)/14:1(11Z)); PGP(14:1(11Z)/14:1(11Z)); Phosphate; PS(14:1(11Z)/14:1(11Z)); Pyrophosphate; Water

## References
PMID 26443744

Pathway: Phospholipid Biosynthesis CL(14:1(11Z)/14:1(11Z)/16:0/24:1(11Z)) (PW758648)